# Pinene, camphor and geraniol degradation - Pseudomonas aeruginosa PAO581
KEGG pathway paeo00907
Organism: Pseudomonas aeruginosa PAO581 (Prokaryotes > Bacteria > other Gammaproteobacteria > Pseudomonas)
The steps and any description are KEGG's general ones. This genome's genes are matched to them by orthology.
Class: Metabolism > Metabolism of terpenoids and polyketides

[Reactions]
* Geranoyl-CoA => 3-(4-Methylpent-3-en-1-yl)pent-2-enedioyl-CoA. ATP + Geranoyl-CoA + HCO3- <=> ADP + Orthophosphate + 3-(4-Methylpent-3-en-1-yl)pent-2-enedioyl-CoA (R03494, EC 6.4.1.5). Catalysed by geranyl-CoA carboxylase alpha subunit: M801_2859; geranyl-CoA carboxylase beta subunit: M801_2856.
* 3-(4-Methylpent-3-en-1-yl)pent-2-enedioyl-CoA => 3-Hydroxy-3-(4-methylpent-3-en-1-yl)glutaryl-CoA. 3-Hydroxy-3-(4-methylpent-3-en-1-yl)glutaryl-CoA <=> 3-(4-Methylpent-3-en-1-yl)pent-2-enedioyl-CoA + H2O (R03493, EC 4.2.1.57). Catalysed by isohexenylglutaconyl-CoA hydratase: M801_2858.
* 3-Hydroxy-3-(4-methylpent-3-en-1-yl)glutaryl-CoA => 7-Methyl-3-oxo-6-octenoyl-CoA. 3-Hydroxy-3-(4-methylpent-3-en-1-yl)glutaryl-CoA <=> 7-Methyl-3-oxo-6-octenoyl-CoA + Acetate (R08090, EC 4.1.3.4). Catalysed by hydroxymethylglutaryl-CoA lyase: M801_2073.
* 7-Methyl-3-oxo-6-octenoyl-CoA => 5-Methylhex-4-enoyl-CoA. 7-Methyl-3-oxo-6-octenoyl-CoA + CoA <=> 5-Methylhex-4-enoyl-CoA + Acetyl-CoA (R08091, EC 2.3.1.16). Catalysed by acetyl-CoA acyltransferase: fadA (M801_2984), M801_2909, M801_3442.
* (2E)-5-Methylhexa-2,4-dienoyl-CoA => 3-Hydroxy-5-methylhex-4-enoyl-CoA. (2E)-5-Methylhexa-2,4-dienoyl-CoA + H2O <=> 3-Hydroxy-5-methylhex-4-enoyl-CoA (R08093, EC 4.2.1.17). Catalysed by enoyl-CoA hydratase: M801_1673, M801_3580; 3-hydroxyacyl-CoA dehydrogenase / enoyl-CoA hydratase / 3-hydroxybutyryl-CoA epimerase: M801_1784; 3-hydroxyacyl-CoA dehydrogenase / enoyl-CoA hydratase / 3-hydroxybutyryl-CoA epimerase / enoyl-CoA isomerase: fadB (M801_2985).
* 3-Hydroxy-5-methylhex-4-enoyl-CoA => 5-Methyl-3-oxo-4-hexenoyl-CoA. 3-Hydroxy-5-methylhex-4-enoyl-CoA + NAD+ <=> 5-Methyl-3-oxo-4-hexenoyl-CoA + NADH + H+ (R08094, EC 1.1.1.35). Catalysed by 3-hydroxyacyl-CoA dehydrogenase / enoyl-CoA hydratase / 3-hydroxybutyryl-CoA epimerase: M801_1784; 3-hydroxyacyl-CoA dehydrogenase / enoyl-CoA hydratase / 3-hydroxybutyryl-CoA epimerase / enoyl-CoA isomerase: fadB.
* 5-Methyl-3-oxo-4-hexenoyl-CoA => 3-Methylcrotonyl-CoA. 5-Methyl-3-oxo-4-hexenoyl-CoA + CoA <=> 3-Methylcrotonyl-CoA + Acetyl-CoA (R08095, EC 2.3.1.16). Catalysed by acetyl-CoA acyltransferase: fadA, M801_2909, M801_3442.
* cis-2-Methyl-5-isopropylhexa-2,5-dienoyl-CoA => 3-Hydroxy-2,6-dimethyl-5-methylene-heptanoyl-CoA. cis-2-Methyl-5-isopropylhexa-2,5-dienoyl-CoA + H2O <=> 3-Hydroxy-2,6-dimethyl-5-methylene-heptanoyl-CoA (R06411, EC 4.2.1.17). Catalysed by enoyl-CoA hydratase: M801_1673, M801_3580; 3-hydroxyacyl-CoA dehydrogenase / enoyl-CoA hydratase / 3-hydroxybutyryl-CoA epimerase: M801_1784; 3-hydroxyacyl-CoA dehydrogenase / enoyl-CoA hydratase / 3-hydroxybutyryl-CoA epimerase / enoyl-CoA isomerase: fadB.
* trans-2-Methyl-5-isopropylhexa-2,5-dienoyl-CoA => 3-Hydroxy-2,6-dimethyl-5-methylene-heptanoyl-CoA. trans-2-Methyl-5-isopropylhexa-2,5-dienoyl-CoA + H2O <=> 3-Hydroxy-2,6-dimethyl-5-methylene-heptanoyl-CoA (R06412, EC 4.2.1.17). Catalysed by enoyl-CoA hydratase: M801_1673, M801_3580; 3-hydroxyacyl-CoA dehydrogenase / enoyl-CoA hydratase / 3-hydroxybutyryl-CoA epimerase: M801_1784; 3-hydroxyacyl-CoA dehydrogenase / enoyl-CoA hydratase / 3-hydroxybutyryl-CoA epimerase / enoyl-CoA isomerase: fadB.
* Links (R)-(+)-Citronellal and Citronellate. (R)-(+)-Citronellal + NAD+ + H2O <=> Citronellate + NADH + H+ (R08087, EC 1.2.1.-). Catalysed by citronellol/citronellal dehydrogenase: M801_2855; citronellol/citronellal dehydrogenase: M801_2860.
* Citronellate => Citronellyl-CoA. Citronellate + CoA + ATP <=> Citronellyl-CoA + AMP + Diphosphate (R08088, EC 6.2.1.-). Catalysed by citronellyl-CoA synthetase: M801_2861.
* Citronellyl-CoA => Geranoyl-CoA. Citronellyl-CoA + Acceptor <=> Geranoyl-CoA + Reduced acceptor (R08089, EC 1.3.99.-). Catalysed by citronellyl-CoA dehydrogenase: M801_2857.
* Links (S)-(-)-Citronellal and Citronellate. (S)-(-)-Citronellal + NAD+ + H2O <=> Citronellate + NADH + H+ (R08096, EC 1.2.1.-). Catalysed by citronellol/citronellal dehydrogenase: M801_2855; citronellol/citronellal dehydrogenase: M801_2860.
* Links beta-Citronellol and (R)-(+)-Citronellal. beta-Citronellol + NAD+ <=> (R)-(+)-Citronellal + NADH + H+ (R10125, EC 1.1.1.-). Catalysed by citronellol/citronellal dehydrogenase: M801_2855; citronellol/citronellal dehydrogenase: M801_2860.
* Links (-)-Citronellol and (S)-(-)-Citronellal. (-)-Citronellol + NAD+ <=> (S)-(-)-Citronellal + NADH + H+ (R10126, EC 1.1.1.-). Catalysed by citronellol/citronellal dehydrogenase: M801_2855; citronellol/citronellal dehydrogenase: M801_2860.
